ATP-driven transport in an organism or community that the file does not name
Subsystem of SRR9220099.asm1 (Gibbons-Lab/2021_microbiome_course_data), a genome-scale metabolic model of an organism or community that the file does not name. It holds 13 reactions and 17 genes.
The model file names no subsystems; reactions are grouped by the subsystem or pathway that their identifiers have in BiGG, VMH, KEGG or MetaCyc, so a group may be only a fragment of its pathway.

1. L-arginine transport via ABC system (ARGabc), EC 3.6.3.21
   L-Arginine [extracellular space] + ATP [cytosol] + H2O [cytosol] -> ADP [cytosol] + L-Arginine [cytosol] + H+ [cytosol] + Phosphate [cytosol]
   Genes: k141_108_52 or k141_217_117 or k141_217_118 or k141_48_132 or (k141_108_51 and k141_108_52) or (k141_108_50 and k141_108_52 and k141_217_118)

2. L-asparagine transport via ABC system (ASNabc)
   L-Asparagine [extracellular space] + ATP [cytosol] + H2O [cytosol] -> ADP [cytosol] + L-Asparagine [cytosol] + H+ [cytosol] + Phosphate [cytosol]
   Genes: k141_108_52 or k141_217_117 or k141_217_118 or k141_48_132

3. Glycine transport via ABC system (GLYabc)
   ATP [cytosol] + Glycine [extracellular space] + H2O [cytosol] -> ADP [cytosol] + Glycine [cytosol] + H+ [cytosol] + Phosphate [cytosol]
   Genes: k141_108_52 or k141_217_117 or k141_217_118 or k141_48_132

4. L-lysine transport via ABC system (LYSabc), EC 3.6.3.21
   ATP [cytosol] + H2O [cytosol] + L-Lysine [extracellular space] -> ADP [cytosol] + H+ [cytosol] + L-Lysine [cytosol] + Phosphate [cytosol]
   Genes: k141_108_52 or k141_217_117 or k141_217_118 or k141_48_132

5. NAabc
   ATP [cytosol] + H2O [cytosol] + Sodium [extracellular space] -> ADP [cytosol] + H+ [cytosol] + Sodium [cytosol] + Phosphate [cytosol]
   Genes: k141_20_23

6. NO3abc
   ATP [cytosol] + H2O [cytosol] + Nitrate [extracellular space] -> ADP [cytosol] + H+ [cytosol] + Nitrate [cytosol] + Phosphate [cytosol]
   Genes: k141_48_132 or k141_62_126

7. PHEabc
   ATP [cytosol] + H2O [cytosol] + L-Phenylalanine [extracellular space] -> ADP [cytosol] + H+ [cytosol] + L-Phenylalanine [cytosol] + Phosphate [cytosol]
   Genes: k141_108_52 or k141_217_117 or k141_217_118 or k141_48_132

8. PPATabc
   ATP [cytosol] + H2O [cytosol] + Phosphonate [extracellular space] -> ADP [cytosol] + H+ [cytosol] + Phosphate [cytosol] + Phosphonate [cytosol]
   Genes: k141_208_24 or k141_208_25

9. Raffinose transport via ABC system (import) (RAFFabc)
   ATP [cytosol] + H2O [cytosol] + Raffinose [extracellular space] -> ADP [cytosol] + H+ [cytosol] + Phosphate [cytosol] + Raffinose [cytosol]
   Genes: k141_208_93 and k141_208_94 and k141_208_95

10. L-serine transport via ABC system (SERabc)
   ATP [cytosol] + H2O [cytosol] + L-Serine [extracellular space] -> ADP [cytosol] + H+ [cytosol] + Phosphate [cytosol] + L-Serine [cytosol]
   Genes: k141_108_52 or k141_217_117 or k141_217_118 or k141_48_132

11. L-threonine transport via ABC system (THRabc)
   ATP [cytosol] + H2O [cytosol] + L-Threonine [extracellular space] -> ADP [cytosol] + H+ [cytosol] + Phosphate [cytosol] + L-Threonine [cytosol]
   Genes: k141_108_52 or k141_217_117 or k141_217_118 or k141_48_132 or (k141_226_27 and k141_226_28 and k141_226_29 and k141_226_30)

12. TRPabc
   ATP [cytosol] + H2O [cytosol] + L-Tryptophan [extracellular space] -> ADP [cytosol] + H+ [cytosol] + Phosphate [cytosol] + L-Tryptophan [cytosol]
   Genes: k141_108_52 or k141_217_117 or k141_217_118 or k141_48_132

13. TYRabc
   ATP [cytosol] + H2O [cytosol] + L-Tyrosine [extracellular space] -> ADP [cytosol] + H+ [cytosol] + Phosphate [cytosol] + L-Tyrosine [cytosol]
   Genes: k141_108_52 or k141_217_117 or k141_217_118 or k141_48_132